One subsystem of Path2Models BMID000000142489, a genome-scale metabolic model of Eubacterium siraeum V10Sc8a: 1 reaction and 2 genes.
The model assigns no subsystems; reactions are grouped by the KEGG pathway of their KEGG reaction, so a group may be only a fragment of its pathway. Arrows are two-way because the pipeline did not curate directions.

1. L-ribulose-5-phosphate 4-epimerase, EC 5.1.3.4
   D-xylulose 5-phosphate(2-) <-> L-ribulose 5-phosphate(2-)  (intracellular)
   Genes: ES1_13930 or ES1_23450

Subsystem: Ascorbate and aldarate metabolism